Fatty acid oxidation in Bacteroides salyersiae ERR1022329
Subsystem of AGORA2 Bacteroides salyersiae ERR1022329, a genome-scale metabolic model of Bacteroides salyersiae ERR1022329, version 2.01. It holds 3 reactions and 6 genes.

reaction | equation | compartment | EC | gene rule | PMID
Acetyl Coenzyme A Carboxylase | Acetyl-CoA + ATP + Bicarbonate → ADP + H+ + Malonyl-CoA + phosphate | cytosol | 6.4.1.2 | ERR1022329.contigs.RAST.CDS.3398 | -
Malonyl Coenzyme A-Acp Transacylase | acyl carrier protein + Malonyl-CoA ⇌ CoA + Malonyl-[acyl-carrier protein] | cytosol | 2.3.1.85 | ERR1022329.contigs.RAST.CDS.4266 | -
Acetyl Coenzyme A Acp Transacylase | acyl carrier protein + Acetyl-CoA ⇌ Acetyl-ACP + CoA | cytosol | 2.3.1.38 | ERR1022329.contigs.RAST.CDS.552 and (ERR1022329.contigs.RAST.CDS.4358 or ERR1022329.contigs.RAST.CDS.1173 or ERR1022329.contigs.RAST.CDS.340) | -